One subsystem of Arnold2014_fum2_Cold_Loopless_Cyclic (HAHerrmann/FluxSamplingCol0Fum2), a genome-scale metabolic model of Arabidopsis thaliana: 89 reactions.

1. Export fatty acid precursor
   Malonyl-acyl-carrier-protein → H+, proton + Acyl-carrier protein  (chloroplast)

Boundary reactions, cytosol, leaves the system: O2, oxygen; Asparagine; Aspartate; Cysteine.

Boundary reactions, cytosol, closed by default: Alanine; Arginine; Glutamine; Glutamate; Glycine; Histidine; Isoleucine; Leucine; Lysine; Methionine; Phenylalanine; Proline; Serine; Threonine; Tryptophan; Tyrosine; Valine; Glucose; Fructose; Sucrose; Cellulose, 3 repeat units; Maltose; Trehalose.

Boundary reactions, chloroplast, closed by default: Alanine; Arginine; Asparagine; Cysteine; Glutamine; Glutamate; Glycine; Histidine; Isoleucine; Leucine; Lysine; Methionine; Phenylalanine; Proline; Serine; Threonine; Tryptophan; Tyrosine; Valine; Starch, X+3 glucose units.

Boundary reactions, mitochondrion, closed by default: Alanine; Arginine; Asparagine; Aspartate; Cysteine; Glutamine; Glutamate; Glycine; Histidine; Isoleucine; Leucine; Lysine; Methionine; Phenylalanine; Proline; Serine; Threonine; Tryptophan; Tyrosine; Valine.

Boundary reactions, peroxisome, closed by default: Alanine; Arginine; Asparagine; Aspartate; Cysteine; Glutamine; Glutamate; Glycine; Histidine; Isoleucine; Leucine; Lysine; Methionine; Phenylalanine; Proline; Serine; Threonine; Tryptophan; Tyrosine; Valine.

Boundary reactions, chloroplast, leaves the system: Aspartate.

Subsystem: export